# Metabolic pathways - Listeria monocytogenes N53-1 (serotype 1/2a) (part 4 of 5)
KEGG pathway lmob01100
Organism: Listeria monocytogenes N53-1 (serotype 1/2a) (Prokaryotes > Bacteria > Bacilli > Listeria)
Projected from a reference pathway through KEGG orthologs, so not all of it need apply to this organism.

## Further reactions
Propanoyl-CoA <=> Propanoyl phosphate. Propanoyl-CoA + Orthophosphate <=> Propanoyl phosphate + CoA (R00921, EC 2.3.1.222, 2.3.1.8). Catalysed by phosphate acetyltransferase: BN419_2535; phosphate propanoyltransferase: BN419_1358.
Propanoyl-CoA <=> Enzyme N6-(S-propyldihydrolipoyl)lysine. Propanoyl-CoA + Enzyme N6-(dihydrolipoyl)lysine <=> CoA + Enzyme N6-(S-propyldihydrolipoyl)lysine (R10998, EC 2.3.1.168). Catalysed by 2-oxoisovalerate dehydrogenase E2 component (dihydrolipoyl transacylase): BN419_1612.
L-Glutamate <=> L-Glutamine. L-Glutamine + H2O <=> L-Glutamate + Ammonia (R00256, EC 3.5.1.2, 6.3.5.5). Catalysed by carbamoyl-phosphate synthase large subunit: BN419_2208; carbamoyl-phosphate synthase small subunit: BN419_2209; phosphoribosylformylglycinamidine synthase subunit PurQ / glutaminase: BN419_2126.
2-Oxoglutaramate <=> 2-Oxoglutarate. 2-Oxoglutaramate + H2O <=> 2-Oxoglutarate + Ammonia (R00269, EC 3.5.1.3). Catalysed by omega-amidase: BN419_0329.
L-Glutamate <=> D-Glutamate (R00260, EC 5.1.1.3). Catalysed by glutamate racemase: BN419_1454.
2-Oxoglutarate <=> L-Glutamate. 2 L-Glutamate + NADP+ <=> L-Glutamine + 2-Oxoglutarate + NADPH + H+ (R00114, EC 1.4.1.13). Catalysed by glutamate synthase (NADPH) small chain: BN419_2078.
(4R)-4-Hydroxy-2-oxoglutarate <=> L-erythro-4-Hydroxyglutamate. L-erythro-4-Hydroxyglutamate + 2-Oxoglutarate <=> (4R)-4-Hydroxy-2-oxoglutarate + L-Glutamate (R05052, EC 2.6.1.1). Catalysed by aspartate aminotransferase: BN419_2281.
(4R)-4-Hydroxy-2-oxoglutarate <=> L-erythro-4-Hydroxyglutamate. D-Aspartate + (4R)-4-Hydroxy-2-oxoglutarate <=> Oxaloacetate + L-erythro-4-Hydroxyglutamate (R05053, EC 2.6.1.21). Catalysed by D-alanine transaminase: BN419_1908.
Ammonia <=> Carbamoyl phosphate. ATP + Ammonia + HCO3- <=> ADP + Carbamoyl phosphate + H2O (R00150, EC 2.7.2.2). Catalysed by carbamate kinase: BN419_0042.
Acetate <=> Acetyl adenylate. ATP + Acetate <=> Diphosphate + Acetyl adenylate (R00316, EC 6.2.1.1). Catalysed by acetyl-CoA synthetase: BN419_3235.
Acetyl adenylate <=> Acetyl-CoA. Acetyl adenylate + CoA <=> AMP + Acetyl-CoA (R00236, EC 6.2.1.1). Catalysed by acetyl-CoA synthetase: BN419_3235.
Acetyl phosphate <=> Acetate. Acetyl phosphate + H2O <=> Acetate + Orthophosphate (R00317, EC 3.6.1.7). Catalysed by acylphosphatase: BN419_1621.
Pyruvate <=> Acetyl-CoA. Pyruvate + CoA + NAD+ <=> Acetyl-CoA + CO2 + NADH + H+ (R00209, EC 1.2.1.104). Catalysed by pyruvate dehydrogenase E1 component subunit alpha: BN419_1266; pyruvate dehydrogenase E1 component subunit beta: BN419_1268; dihydrolipoyl dehydrogenase: BN419_1270, BN419_1604; pyruvate dehydrogenase E2 component (dihydrolipoyllysine-residue acetyltransferase): BN419_1269.
Pyruvate <=> Acetyl-CoA. Acetyl-CoA + Formate <=> CoA + Pyruvate (R00212, EC 2.3.1.54). Catalysed by formate C-acetyltransferase: BN419_1647, BN419_2302.
Pyruvate <=> (S)-Lactate. (S)-Lactate + NAD+ <=> Pyruvate + NADH + H+ (R00703, EC 1.1.1.27). Catalysed by L-lactate dehydrogenase: BN419_0226, BN419_1793, BN419_1975.
Pyruvate <=> L-Cysteine. L-Cysteine + H2O <=> Hydrogen sulfide + Pyruvate + Ammonia (R00782, EC 4.4.1.13). Catalysed by cysteine-S-conjugate beta-lyase: BN419_1992; cysteine-S-conjugate beta-lyase: BN419_2825.
L-Cystine <=> Thiocysteine. L-Cystine + H2O <=> Pyruvate + Ammonia + Thiocysteine (R02408, EC 4.4.1.13). Catalysed by cysteine-S-conjugate beta-lyase: BN419_1992; cysteine-S-conjugate beta-lyase: BN419_2825.
L-Cysteate <=> 3-Sulfopyruvate. L-Cysteate + 2-Oxoglutarate <=> 3-Sulfopyruvate + L-Glutamate (R02433, EC 2.6.1.1). Catalysed by aspartate aminotransferase: BN419_2281.
Pyruvate <=> D-Alanine. D-Alanine + 2-Oxoglutarate <=> Pyruvate + D-Glutamate (R01148, EC 2.6.1.21). Catalysed by D-alanine transaminase: BN419_1908.
D-Alanine <=> D-Alanyl-D-alanine. ATP + 2 D-Alanine <=> ADP + Orthophosphate + D-Alanyl-D-alanine (R01150, EC 6.3.2.4). Catalysed by D-alanine-D-alanine ligase: BN419_1027.
D-Alanine <=> O-D-Alanyl-poly(ribitol phosphate). ATP + D-Alanine + Poly(ribitol phosphate) <=> AMP + Diphosphate + O-D-Alanyl-poly(ribitol phosphate) (R02718, EC 6.1.1.13). Catalysed by D-alanine--poly(phosphoribitol) ligase subunit 1: BN419_1182; D-alanine--poly(phosphoribitol) ligase subunit 2: BN419_1179.
Pyruvate <=> D-Alanine. D-Amino acid + Pyruvate <=> 2-Oxo acid + D-Alanine (R01344, EC 2.6.1.21). Catalysed by D-alanine transaminase: BN419_1908.
3-Sulfinylpyruvate <=> 3-Sulfino-L-alanine. 3-Sulfino-L-alanine + 2-Oxoglutarate <=> 3-Sulfinylpyruvate + L-Glutamate (R02619, EC 2.6.1.1). Catalysed by aspartate aminotransferase: BN419_2281.
L-Cysteine + [Enzyme]-cysteine <=> [Enzyme]-S-sulfanylcysteine. [Enzyme]-cysteine + L-Cysteine <=> [Enzyme]-S-sulfanylcysteine + L-Alanine (R07460, EC 2.8.1.7). Catalysed by cysteine desulfurase: BN419_1771, BN419_1868, BN419_2436.
3-Sulfino-L-alanine <=> Hypotaurine. 3-Sulfino-L-alanine <=> Hypotaurine + CO2 (R02466, EC 4.1.1.15). Catalysed by glutamate decarboxylase: BN419_2800, BN419_2892.
Taurine <=> L-Cysteate. L-Cysteate <=> Taurine + CO2 (R01682, EC 4.1.1.15). Catalysed by glutamate decarboxylase: BN419_2800, BN419_2892.
Mercaptopyruvate <=> L-Cysteine. L-Cysteine + 2-Oxoglutarate <=> Mercaptopyruvate + Glutamate (R00896, EC 2.6.1.1). Catalysed by aspartate aminotransferase: BN419_2281.
Methylglyoxal <=> Hydroxyacetone. Methylglyoxal + NADPH + H+ <=> Hydroxyacetone + NADP+ (R02528, EC 1.1.1.-). Catalysed by NADP-dependent alcohol dehydrogenase: BN419_0643.
Phosphoenolpyruvate <=> Pyruvate. Nucleoside triphosphate + Pyruvate <=> NDP + Phosphoenolpyruvate (R02320, EC 2.7.1.40). Catalysed by pyruvate kinase: BN419_1837.
L-Threonine <=> L-Threonine O-3-phosphate. L-Threonine + ATP <=> L-Threonine O-3-phosphate + ADP (R06531, EC 2.7.1.177). Catalysed by L-threonine kinase: BN419_1371.
L-Threonine O-3-phosphate <=> D-1-Aminopropan-2-ol O-phosphate. L-Threonine O-3-phosphate <=> D-1-Aminopropan-2-ol O-phosphate + CO2 (R06530, EC 4.1.1.81). Catalysed by threonine-phosphate decarboxylase: BN419_1370.
2-Oxoglutarate <=> Succinyl-CoA. 2-Oxoglutarate + CoA + NAD+ <=> Succinyl-CoA + CO2 + NADH + H+ (R08549, EC 1.2.1.105). Catalysed by dihydrolipoyl dehydrogenase: BN419_1270, BN419_1604.
D-Glutamate <=> D-Glutamine. D-Glutamine + H2O <=> D-Glutamate + Ammonia (R01579, EC 3.5.1.2). Catalysed by phosphoribosylformylglycinamidine synthase subunit PurQ / glutaminase: BN419_2126.
(S)-Malate <=> (S)-Lactate. (S)-Malate <=> (S)-Lactate + CO2 (R11074, EC 4.1.1.101). Catalysed by malolactic enzyme: BN419_2299.
2-Hydroxy-6-oxoocta-2,4,7-trienoate <=> 3-Vinylcatechol. 3-Vinylcatechol + Oxygen <=> 2-Hydroxy-6-oxoocta-2,4,7-trienoate (R05404, EC 1.13.11.2). Catalysed by catechol 2,3-dioxygenase: BN419_0752.
(S)-3-Hydroxyisobutyrate <=> (S)-Methylmalonate semialdehyde. (S)-3-Hydroxyisobutyrate + NAD+ <=> (S)-Methylmalonate semialdehyde + NADH + H+ (R05066, EC 1.1.1.31). Catalysed by 3-hydroxyisobutyrate dehydrogenase: BN419_1217.
(S)-Methylmalonate semialdehyde <=> Propanoyl-CoA. (S)-Methylmalonate semialdehyde + CoA + NAD+ <=> Propanoyl-CoA + CO2 + NADH + H+ (R00935, EC 1.2.1.27). Catalysed by malonate-semialdehyde dehydrogenase (acetylating) / methylmalonate-semialdehyde dehydrogenase: BN419_0444.
2-Methylpropanoyl-CoA <=> [Dihydrolipoyllysine-residue (2-methylpropanoyl)transferase] S-(2-methylpropanoyl)dihydrolipoyllysine. 2-Methylpropanoyl-CoA + Enzyme N6-(dihydrolipoyl)lysine <=> CoA + [Dihydrolipoyllysine-residue (2-methylpropanoyl)transferase] S-(2-methylpropanoyl)dihydrolipoyllysine (R02662, EC 2.3.1.168). Catalysed by 2-oxoisovalerate dehydrogenase E2 component (dihydrolipoyl transacylase): BN419_1612.
D-Phenylalanine <=> Phenylpyruvate. D-Phenylalanine + 2-Oxoglutarate <=> Phenylpyruvate + D-Glutamate (R01582, EC 2.6.1.21). Catalysed by D-alanine transaminase: BN419_1908.
2-Phenylacetamide <=> Phenylacetic acid. 2-Phenylacetamide + H2O <=> Phenylacetic acid + Ammonia (R02540, EC 3.5.1.4). Catalysed by amidase: BN419_1019, BN419_3096.
Mandelonitrile <=> Prunasin. Prunasin + H2O <=> Mandelonitrile + D-Glucose (R02558, EC 3.2.1.21). Catalysed by beta-glucosidase: BN419_2072, BN419_2073, BN419_3312; beta-glucosidase: BN419_0353, BN419_0431.
Prunasin <=> Amygdalin. Prunasin + D-Glucose <=> Amygdalin + H2O (R02985, EC 3.2.1.21). Catalysed by beta-glucosidase: BN419_2072, BN419_2073, BN419_3312; beta-glucosidase: BN419_0353, BN419_0431.
Quercetin <=> Isoquercitrin. Isoquercitrin + H2O <=> Quercetin + beta-D-Glucose (R13065, EC 3.2.1.21). Catalysed by beta-glucosidase: BN419_2072, BN419_2073, BN419_3312; beta-glucosidase: BN419_0353, BN419_0431.
Glycerone phosphate <=> Methylglyoxal. Glycerone phosphate <=> Methylglyoxal + Orthophosphate (R01016, EC 4.2.3.3). Catalysed by methylglyoxal synthase: BN419_2290.
Glycerone phosphate <=> 2-Deoxy-5-keto-D-gluconic acid 6-phosphate. 2-Deoxy-5-keto-D-gluconic acid 6-phosphate <=> 3-Oxopropanoate + Glycerone phosphate (R05378, EC 4.1.2.29). Catalysed by 6-phospho-5-dehydro-2-deoxy-D-gluconate aldolase: BN419_3036.
2-Deoxy-5-keto-D-gluconic acid 6-phosphate <=> 2-Deoxy-5-keto-D-gluconic acid. 2-Deoxy-5-keto-D-gluconic acid + ATP <=> 2-Deoxy-5-keto-D-gluconic acid 6-phosphate + ADP (R05661, EC 2.7.1.92). Catalysed by 5-dehydro-2-deoxygluconokinase: BN419_0446.
D-Ribulose 5-phosphate <=> D-Ribitol 5-phosphate. D-Ribitol 5-phosphate + NADP+ <=> D-Ribulose 5-phosphate + NADPH + H+ (R01525, EC 1.1.1.405). Catalysed by ribitol-5-phosphate 2-dehydrogenase (NADP+): BN419_1302.
GTP <=> Guanosine 3'-diphosphate 5'-triphosphate. ATP + GTP <=> AMP + Guanosine 3'-diphosphate 5'-triphosphate (R00429, EC 2.7.6.5). Catalysed by GTP diphosphokinase / guanosine-3',5'-bis(diphosphate) 3'-diphosphatase: BN419_1781; GTP pyrophosphokinase: BN419_0939, BN419_1174.
Guanosine 3',5'-bis(diphosphate) <=> GDP. Guanosine 3',5'-bis(diphosphate) + H2O <=> GDP + Diphosphate (R00336, EC 3.1.7.2). Catalysed by GTP diphosphokinase / guanosine-3',5'-bis(diphosphate) 3'-diphosphatase: BN419_1781.
GDP <=> GTP. GTP + Pyruvate <=> GDP + Phosphoenolpyruvate (R00430, EC 2.7.1.40). Catalysed by pyruvate kinase: BN419_1837.
Guanine <=> GMP. GMP + Diphosphate <=> Guanine + 5-Phospho-alpha-D-ribose 1-diphosphate (R01229, EC 2.4.2.22, 2.4.2.8). Catalysed by xanthine phosphoribosyltransferase: BN419_2268; bifunctional protein TilS/HprT: BN419_0236.
Xanthine <=> Xanthosine 5'-phosphate. Xanthosine 5'-phosphate + Diphosphate <=> Xanthine + 5-Phospho-alpha-D-ribose 1-diphosphate (R02142, EC 2.4.2.22, 2.4.2.8). Catalysed by xanthine phosphoribosyltransferase: BN419_2268; bifunctional protein TilS/HprT: BN419_0236.
Xanthosine 5'-phosphate <=> Xanthosine. Xanthosine 5'-phosphate + H2O <=> Xanthosine + Orthophosphate (R02719, EC 3.1.3.5). Catalysed by 5'-nucleotidase: BN419_0141.
Xanthosine <=> Xanthine. Xanthosine + Orthophosphate <=> Xanthine + alpha-D-Ribose 1-phosphate (R02297, EC 2.4.2.1). Catalysed by purine-nucleoside phosphorylase: BN419_2345; purine-nucleoside phosphorylase: BN419_2235.
dGTP <=> dGMP. dGTP + H2O <=> dGMP + Diphosphate (R01855, EC 3.6.1.-). Catalysed by XTP/dITP diphosphohydrolase: BN419_1457.
dGTP <=> Deoxyguanosine. dGTP + H2O <=> Deoxyguanosine + Triphosphate (R01856, EC 3.1.5.1). Catalysed by dGTPase: BN419_3152.
Deoxyguanosine <=> dGMP. dGMP + H2O <=> Deoxyguanosine + Orthophosphate (R01968, EC 3.1.3.5). Catalysed by 5'-nucleotidase: BN419_0141.
Deoxyguanosine <=> Guanine. Deoxyguanosine + Orthophosphate <=> Guanine + 2-Deoxy-D-ribose 1-phosphate (R01969, EC 2.4.2.1). Catalysed by purine-nucleoside phosphorylase: BN419_2345; purine-nucleoside phosphorylase: BN419_2235.
GTP <=> dGTP. GTP + Formate <=> dGTP + CO2 + H2O (R11633, EC 1.1.98.6). Catalysed by ribonucleoside-triphosphate reductase (formate): BN419_0323, BN419_0324.
Dihydrofolate <=> Folate. Dihydrofolate + NAD+ <=> Folate + NADH + H+ (R02235, EC 1.5.1.3). Catalysed by dihydrofolate reductase: BN419_2256.
Folate <=> Tetrahydrofolate. Tetrahydrofolate + 2 NAD+ <=> Folate + 2 NADH + 2 H+ (R00937, EC 1.5.1.3). Catalysed by dihydrofolate reductase: BN419_2256.
Folinic acid <=> 5,10-Methenyltetrahydrofolate. ATP + Folinic acid + H+ <=> ADP + Orthophosphate + 5,10-Methenyltetrahydrofolate (R02301, EC 6.3.3.2). Catalysed by 5-formyltetrahydrofolate cyclo-ligase: BN419_1569.
Tetrahydrofolate <=> 10-Formyltetrahydrofolate. L-Methionyl-tRNA + 10-Formyltetrahydrofolate <=> Tetrahydrofolate + N-Formylmethionyl-tRNA (R03940, EC 2.1.2.9). Catalysed by methionyl-tRNA formyltransferase: BN419_2193.
Tetrahydrofolate <=> 5,10-Methenyltetrahydrofolate. 5'-Phosphoribosylglycinamide + 5,10-Methenyltetrahydrofolate + H2O <=> 5'-Phosphoribosyl-N-formylglycinamide + Tetrahydrofolate (R04326, EC 2.1.2.2). Catalysed by phosphoribosylglycinamide formyltransferase 1: BN419_2121.
Folate <=> Tetrahydrofolate. Tetrahydrofolate + 2 NADP+ <=> Folate + 2 NADPH + 2 H+ (R00940, EC 1.5.1.3). Catalysed by dihydrofolate reductase: BN419_2256.
Dihydrofolate <=> Folate. Dihydrofolate + NADP+ <=> Folate + NADPH + H+ (R02236, EC 1.5.1.3). Catalysed by dihydrofolate reductase: BN419_2256.
L-Methionine <=> Methanethiol. O-Acetyl-L-homoserine + Methanethiol <=> L-Methionine + Acetate (R00651, EC 2.5.1.49). Catalysed by O-acetylhomoserine (thiol)-lyase: BN419_0699.
Adenosine <=> Adenine. Adenosine + Orthophosphate <=> Adenine + alpha-D-Ribose 1-phosphate (R01561, EC 2.4.2.1). Catalysed by purine-nucleoside phosphorylase: BN419_2345; purine-nucleoside phosphorylase: BN419_2235.
AMP <=> Adenine. AMP + Diphosphate <=> Adenine + 5-Phospho-alpha-D-ribose 1-diphosphate (R00190, EC 2.4.2.7). Catalysed by adenine phosphoribosyltransferase: BN419_1782.
dATP <=> dADP. dATP + Pyruvate <=> dADP + Phosphoenolpyruvate (R01138, EC 2.7.1.40). Catalysed by pyruvate kinase: BN419_1837.
dADP <=> dAMP. ATP + dAMP <=> ADP + dADP (R01547, EC 2.7.4.3). Catalysed by adenylate kinase: BN419_3104.
dAMP <=> Deoxyadenosine. dAMP + H2O <=> Deoxyadenosine + Orthophosphate (R02088, EC 3.1.3.5). Catalysed by 5'-nucleotidase: BN419_0141.
Deoxyadenosine <=> Adenine. Deoxyadenosine + Orthophosphate <=> Adenine + 2-Deoxy-D-ribose 1-phosphate (R02557, EC 2.4.2.1). Catalysed by purine-nucleoside phosphorylase: BN419_2345; purine-nucleoside phosphorylase: BN419_2235.
ATP <=> dATP. ATP + Formate <=> dATP + CO2 + H2O (R11634, EC 1.1.98.6). Catalysed by ribonucleoside-triphosphate reductase (formate): BN419_0323, BN419_0324.
Methanesulfonic acid <=> Sulfite. Methanesulfonic acid + Reduced FMN + Oxygen <=> FMN + Sulfite + H2O + Formaldehyde (R10206, EC 1.14.14.34, 1.14.14.5). Catalysed by FMN reductase: BN419_2786.
L-Methionine <=> L-Methionine S-oxide. L-Methionine + Thioredoxin disulfide + H2O <=> L-Methionine S-oxide + Thioredoxin (R02025, EC 1.8.4.14). Catalysed by L-methionine (R)-S-oxide reductase: BN419_1870.
Cob(I)yrinate a,c diamide <=> Adenosyl cobyrinate a,c diamide. Cob(I)yrinate a,c diamide + ATP <=> Adenosyl cobyrinate a,c diamide + Triphosphate (R05220, EC 2.5.1.17). Catalysed by cob(I)alamin adenosyltransferase: BN419_1417.
1-(5'-Phosphoribosyl)-5-amino-4-imidazolecarboxamide <=> 5-Amino-4-imidazolecarboxyamide. 1-(5'-Phosphoribosyl)-5-amino-4-imidazolecarboxamide + Diphosphate <=> 5-Amino-4-imidazolecarboxyamide + 5-Phospho-alpha-D-ribose 1-diphosphate (R04378, EC 2.4.2.7). Catalysed by adenine phosphoribosyltransferase: BN419_1782.
Hypoxanthine <=> Adenine. Adenine + H2O <=> Hypoxanthine + Ammonia (R01244, EC 3.5.4.2). Catalysed by adenine deaminase: BN419_2094.
Hypoxanthine <=> Deoxyinosine. Deoxyinosine + Orthophosphate <=> Hypoxanthine + 2-Deoxy-D-ribose 1-phosphate (R02748, EC 2.4.2.1). Catalysed by purine-nucleoside phosphorylase: BN419_2345; purine-nucleoside phosphorylase: BN419_2235.
IMP <=> Hypoxanthine. IMP + Diphosphate <=> Hypoxanthine + 5-Phospho-alpha-D-ribose 1-diphosphate (R01132, EC 2.4.2.8). Catalysed by bifunctional protein TilS/HprT: BN419_0236.
Dimethylallyl diphosphate <=> tRNA containing 6-isopentenyladenosine. Dimethylallyl diphosphate + tRNA adenine <=> Diphosphate + tRNA containing 6-isopentenyladenosine (R01122, EC 2.5.1.75). Catalysed by tRNA dimethylallyltransferase: BN419_1524.
2-Oxobutanoate <=> Propanoyl-CoA. 2-Oxobutanoate + CoA <=> Propanoyl-CoA + Formate (R06987, EC 2.3.1.54). Catalysed by formate C-acetyltransferase: BN419_1647, BN419_2302.
(S)-2-Methylbutanoyl-CoA <=> [Dihydrolipoyllysine-residue (2-methylpropanoyl)transferase] S-(2-methylbutanoyl)dihydrolipoyllysine. (S)-2-Methylbutanoyl-CoA + Enzyme N6-(dihydrolipoyl)lysine <=> CoA + [Dihydrolipoyllysine-residue (2-methylpropanoyl)transferase] S-(2-methylbutanoyl)dihydrolipoyllysine (R03174, EC 2.3.1.168). Catalysed by 2-oxoisovalerate dehydrogenase E2 component (dihydrolipoyl transacylase): BN419_1612.
D-Fructose <=> D-Fructose 6-phosphate. ATP + D-Fructose <=> ADP + D-Fructose 6-phosphate (R00760, EC 2.7.1.4). Catalysed by fructokinase: BN419_0955.
D-Fructose 1-phosphate <=> Glycerone phosphate. D-Fructose 1-phosphate <=> Glycerone phosphate + D-Glyceraldehyde (R02568, EC 4.1.2.13). Catalysed by fructose-bisphosphate aldolase, class II: BN419_0413, BN419_2577, BN419_2578.
D-Fructose 1-phosphate <=> D-Fructose 1,6-bisphosphate. ATP + D-Fructose 1-phosphate <=> ADP + D-Fructose 1,6-bisphosphate (R13203, EC 2.7.1.56). Catalysed by 1-phosphofructokinase: BN419_2524, BN419_2770.
D-Mannose <=> D-Mannose 6-phosphate. Protein N(pi)-phospho-L-histidine + D-Mannose <=> Protein histidine + D-Mannose 6-phosphate (R02630, EC 2.7.1.191). Catalysed by mannose PTS system EIIA component: BN419_0024, BN419_0912, BN419_2401; mannose PTS system EIIAB component: BN419_0100; mannose PTS system EIIC component: BN419_0026, BN419_0101, BN419_0910; mannose PTS system EIID component: BN419_0027, BN419_0102, BN419_0909.
D-Fructose <=> D-Fructose 1-phosphate. Protein N(pi)-phospho-L-histidine + D-Fructose <=> Protein histidine + D-Fructose 1-phosphate (R03232, EC 2.7.1.202). Catalysed by fructose PTS system EIIA component: BN419_0411, BN419_0460, BN419_0495, BN419_0736, BN419_2581; fructose PTS system EIIB component: BN419_0461, BN419_0496, BN419_2580; fructose PTS system EIIBC or EIIC component: BN419_0412, BN419_0462, BN419_0497, BN419_2579, BN419_2769, BN419_3252.
alpha-D-Glucose <=> beta-D-Glucose (R01602, EC 5.1.3.3). Catalysed by aldose 1-epimerase: BN419_2944.
beta-D-Glucose <=> beta-D-Glucose 6-phosphate. ATP + beta-D-Glucose <=> ADP + beta-D-Glucose 6-phosphate (R01600, EC 2.7.1.2). Catalysed by glucokinase: BN419_1572.
alpha-D-Glucose <=> Dextrin. Dextrin + H2O <=> D-Glucose + Dextrin (R01791, EC 3.2.1.10). Catalysed by oligo-1,6-glucosidase: BN419_0197.
alpha-D-Glucose 6-phosphate <=> alpha-D-Glucose. Protein N(pi)-phospho-L-histidine + D-Glucose <=> Protein histidine + alpha-D-Glucose 6-phosphate (R02738, EC 2.7.1.199). Catalysed by sugar PTS system EIIA component: BN419_1230.
CMP <=> Cytidine. CMP + H2O <=> Cytidine + Orthophosphate (R00511, EC 3.1.3.5). Catalysed by 5'-nucleotidase: BN419_0141.
Cytidine <=> Uridine. Cytidine + H2O <=> Uridine + Ammonia (R01878, EC 3.5.4.5). Catalysed by cytidine deaminase: BN419_1714.
Uracil <=> Pseudouridine 5'-phosphate. Uracil + D-Ribose 5-phosphate <=> Pseudouridine 5'-phosphate + H2O (R01055, EC 4.2.1.70). Catalysed by pseudouridylate synthase: BN419_2774.
Cytidine <=> Cytosine. Cytidine + Orthophosphate <=> Cytosine + alpha-D-Ribose 1-phosphate (R02296, EC 2.4.2.2). Catalysed by pyrimidine-nucleoside phosphorylase: BN419_2394.
CMP <=> Cytidine. ATP + Cytidine <=> ADP + CMP (R00513, EC 2.7.1.48). Catalysed by uridine kinase: BN419_1755.
CMP <=> Cytidine. UTP + Cytidine <=> UDP + CMP (R00516). Catalysed by uridine kinase: BN419_1755.
CMP <=> Cytidine. GTP + Cytidine <=> GDP + CMP (R00517, EC 2.7.1.48). Catalysed by uridine kinase: BN419_1755.
CMP <=> Cytidine. dATP + Cytidine <=> dADP + CMP (R01548). Catalysed by uridine kinase: BN419_1755.
CMP <=> Cytidine. dGTP + Cytidine <=> dGDP + CMP (R02091). Catalysed by uridine kinase: BN419_1755.
CMP <=> Cytidine. dCTP + Cytidine <=> dCDP + CMP (R02371). Catalysed by uridine kinase: BN419_1755.
CMP <=> Cytidine. dUTP + Cytidine <=> dUDP + CMP (R02372). Catalysed by uridine kinase: BN419_1755.
CDP <=> CMP. ATP + CMP <=> ADP + CDP (R00512, EC 2.7.4.25). Catalysed by CMP/dCMP kinase: BN419_2329.
dUDP <=> dUMP. ATP + dUMP <=> ADP + dUDP (R02098, EC 2.7.4.9). Catalysed by dTMP kinase: BN419_3196.
dUMP <=> dCMP. dCMP + H2O <=> dUMP + Ammonia (R01663, EC 3.5.4.12). Catalysed by dCMP deaminase: BN419_1740.
dUTP <=> UTP. UTP + Formate <=> dUTP + CO2 + H2O (R11635, EC 1.1.98.6). Catalysed by ribonucleoside-triphosphate reductase (formate): BN419_0323, BN419_0324.
CTP <=> dCTP. CTP + Formate <=> dCTP + CO2 + H2O (R11636, EC 1.1.98.6). Catalysed by ribonucleoside-triphosphate reductase (formate): BN419_0323, BN419_0324.
D-Lysine <=> 6-Amino-2-oxohexanoate. D-Lysine + 2-Oxo acid <=> 6-Amino-2-oxohexanoate + D-Amino acid (R02851, EC 2.6.1.21). Catalysed by D-alanine transaminase: BN419_1908.
L-Serine <=> Dehydroalanine. L-Serine <=> Dehydroalanine + H2O (R00590, EC 4.3.1.17). Catalysed by L-serine dehydratase: BN419_2180, BN419_2181.
L-Serine <=> 5,10-Methylenetetrahydromethanopterin. L-Serine + 5,6,7,8-Tetrahydromethanopterin <=> 5,10-Methylenetetrahydromethanopterin + Glycine + H2O (R09099, EC 2.1.2.1). Catalysed by glycine hydroxymethyltransferase: BN419_3015.
Chitin <=> N-Acetyl-D-glucosamine. Chitin + H2O <=> N-Acetyl-D-glucosamine + Chitin (R01206, EC 3.2.1.14). Catalysed by chitinase: BN419_0109, BN419_2266.
Chitin <=> Chitobiose. Chitin + H2O <=> Chitobiose + Chitin (R02334, EC 3.2.1.14). Catalysed by chitinase: BN419_0109, BN419_2266.
Uroporphyrinogen I <=> Coproporphyrinogen I. Uroporphyrinogen I <=> Coproporphyrinogen I + 4 CO2 (R04972, EC 4.1.1.37). Catalysed by uroporphyrinogen decarboxylase: BN419_2666.
Heme <=> Heme O. Heme + H2O + trans,trans-Farnesyl diphosphate <=> Heme O + Diphosphate (R07411, EC 2.5.1.141). Catalysed by heme o synthase: BN419_2478.
Hydroxyproline <=> L-1-Pyrroline-3-hydroxy-5-carboxylate. Hydroxyproline + NAD+ <=> L-1-Pyrroline-3-hydroxy-5-carboxylate + NADH + H+ (R03291, EC 1.5.1.2). Catalysed by pyrroline-5-carboxylate reductase: BN419_0458, BN419_1628.
Hydroxyproline <=> L-1-Pyrroline-3-hydroxy-5-carboxylate. Hydroxyproline + NADP+ <=> L-1-Pyrroline-3-hydroxy-5-carboxylate + NADPH + H+ (R03293, EC 1.5.1.2). Catalysed by pyrroline-5-carboxylate reductase: BN419_0458, BN419_1628.
alpha-D-Ribose 1-phosphate <=> D-Ribose 5-phosphate (R01057, EC 5.4.2.2, 5.4.2.7). Catalysed by phosphoglucomutase: BN419_2942; phosphopentomutase: BN419_2346.
UMP <=> Uridine. UMP + H2O <=> Uridine + Orthophosphate (R00963, EC 3.1.3.5). Catalysed by 5'-nucleotidase: BN419_0141.
UMP <=> Uracil. UMP + Diphosphate <=> Uracil + 5-Phospho-alpha-D-ribose 1-diphosphate (R00966, EC 2.4.2.9). Catalysed by uracil phosphoribosyltransferase: BN419_3014; pyrimidine operon attenuation protein / uracil phosphoribosyltransferase: BN419_2216.
UMP <=> Uridine. UTP + Uridine <=> UDP + UMP (R00967). Catalysed by uridine kinase: BN419_1755.
UMP <=> Uridine. GTP + Uridine <=> GDP + UMP (R00968, EC 2.7.1.48). Catalysed by uridine kinase: BN419_1755.
UMP <=> Uridine. ITP + Uridine <=> IDP + UMP (R00970). Catalysed by uridine kinase: BN419_1755.
UMP <=> Uridine. dGTP + Uridine <=> dGDP + UMP (R01880). Catalysed by uridine kinase: BN419_1755.
UMP <=> Uridine. dTTP + Uridine <=> dTDP + UMP (R02097). Catalysed by uridine kinase: BN419_1755.
UMP <=> Uridine. dCTP + Uridine <=> dCDP + UMP (R02327). Catalysed by uridine kinase: BN419_1755.
UMP <=> Uridine. dUTP + Uridine <=> dUDP + UMP (R02332). Catalysed by uridine kinase: BN419_1755.
Thiamin diphosphate <=> Thiamin monophosphate. Thiamin diphosphate + H2O <=> Thiamin monophosphate + Orthophosphate (R00615, EC 3.6.1.-). Catalysed by ribosome biogenesis GTPase / thiamine phosphate phosphatase: BN419_1565, BN419_2187.
Thiamin diphosphate <=> Thiamin triphosphate. Thiamin diphosphate + ADP <=> Thiamin triphosphate + AMP (R11319, EC 2.7.4.3). Catalysed by adenylate kinase: BN419_3104.
1-Phosphatidyl-D-myo-inositol <=> Inositol 1-phosphate. 1-Phosphatidyl-D-myo-inositol + H2O <=> Inositol 1-phosphate + 1,2-Diacyl-sn-glycerol (R03332, EC 3.1.4.3, 4.6.1.13). Catalysed by phospholipase C: BN419_0221; 1-phosphatidylinositol phosphodiesterase: BN419_0215.
Inositol 1-phosphate <=> myo-Inositol. Inositol 1-phosphate + H2O <=> myo-Inositol + Orthophosphate (R01185, EC 3.1.3.25). Catalysed by myo-inositol-1(or 4)-monophosphatase: BN419_1281.
3D-3,5/4-Trihydroxycyclohexane-1,2-dione <=> 5-Deoxy-D-glucuronate. 3D-3,5/4-Trihydroxycyclohexane-1,2-dione + H2O <=> 5-Deoxy-D-glucuronate (R08603, EC 3.7.1.22). Catalysed by 3D-(3,5/4)-trihydroxycyclohexane-1,2-dione acylhydrolase (decyclizing): BN419_0448.
5-Deoxy-D-glucuronate <=> 2-Deoxy-5-keto-D-gluconic acid (R08503, EC 5.3.1.30). Catalysed by 5-deoxy-glucuronate isomerase: BN419_0445.
Links Menaquinol and Menaquinone. 2 Menaquinol + Oxygen + n H+ <=> 2 Menaquinone + 2 H2O + n H+ (R09492, EC 7.1.1.5). Catalysed by cytochrome aa3-600 menaquinol oxidase subunit II: BN419_0014; cytochrome aa3-600 menaquinol oxidase subunit I: BN419_0016; cytochrome aa3-600 menaquinol oxidase subunit III: BN419_0017; cytochrome aa3-600 menaquinol oxidase subunit IV: BN419_0018.
Menaquinone <=> Menaquinol. Menaquinone + H+ + NADH <=> Menaquinol + NAD+ (R02964, EC 1.6.5.2). Catalysed by NAD(P)H dehydrogenase (quinone): BN419_2150; NAD(P)H dehydrogenase (quinone): BN419_0519.
2-Polyprenyl-6-methoxy-1,4-benzoquinone <=> 2-Polyprenyl-3-methyl-6-methoxy-1,4-benzoquinone. 2-Polyprenyl-6-methoxy-1,4-benzoquinone + S-Adenosyl-L-methionine <=> 2-Polyprenyl-3-methyl-6-methoxy-1,4-benzoquinone + S-Adenosyl-L-homocysteine (R08774). Catalysed by demethylmenaquinone methyltransferase / 2-methoxy-6-polyprenyl-1,4-benzoquinol methylase: BN419_2321.
Links Ubiquinol and Ubiquinone. 2 Ubiquinol + Oxygen + 4 H+ <=> 2 Ubiquinone + 2 H2O + 4 H+ (R11325, EC 7.1.1.7). Catalysed by cytochrome bd ubiquinol oxidase subunit I: BN419_3230; cytochrome bd ubiquinol oxidase subunit II: BN419_3229.
meso-2,6-Diaminoheptanedioate <=> UDP-N-acetylmuramoyl-L-alanyl-gamma-D-glutamyl-meso-2,6-diaminopimelate. ATP + UDP-N-acetylmuramoyl-L-alanyl-D-glutamate + meso-2,6-Diaminoheptanedioate <=> ADP + Orthophosphate + UDP-N-acetylmuramoyl-L-alanyl-gamma-D-glutamyl-meso-2,6-diaminopimelate (R02788, EC 6.3.2.13). Catalysed by UDP-N-acetylmuramoyl-L-alanyl-D-glutamate--2,6-diaminopimelate ligase: BN419_2456.
UDP-N-acetylmuramoyl-L-alanyl-gamma-D-glutamyl-meso-2,6-diaminopimelate <=> UDP-N-acetylmuramoyl-L-alanyl-D-glutamyl-6-carboxy-L-lysyl-D-alanyl-D-alanine. ATP + UDP-N-acetylmuramoyl-L-alanyl-gamma-D-glutamyl-meso-2,6-diaminopimelate + D-Alanyl-D-alanine <=> ADP + Orthophosphate + UDP-N-acetylmuramoyl-L-alanyl-D-glutamyl-6-carboxy-L-lysyl-D-alanyl-D-alanine (R04617, EC 6.3.2.10). Catalysed by UDP-N-acetylmuramoyl-tripeptide--D-alanyl-D-alanine ligase: BN419_1029.
UDP-N-acetylmuramoyl-L-alanyl-D-glutamyl-6-carboxy-L-lysyl-D-alanyl-D-alanine <=> Undecaprenyl-diphospho-N-acetylmuramoyl-L-alanyl-D-glutamyl-meso-2,6-diaminopimeloyl-D-alanyl-D-alanine. UDP-N-acetylmuramoyl-L-alanyl-D-glutamyl-6-carboxy-L-lysyl-D-alanyl-D-alanine + di-trans,poly-cis-Undecaprenyl phosphate <=> UMP + Undecaprenyl-diphospho-N-acetylmuramoyl-L-alanyl-D-glutamyl-meso-2,6-diaminopimeloyl-D-alanyl-D-alanine (R05630, EC 2.7.8.13). Catalysed by phospho-N-acetylmuramoyl-pentapeptide-transferase: BN419_2455.
Undecaprenyl-diphospho-N-acetylmuramoyl-L-alanyl-D-glutamyl-meso-2,6-diaminopimeloyl-D-alanyl-D-alanine <=> Undecaprenyl-diphospho-N-acetylmuramoyl-(N-acetylglucosamine)-L-alanyl-D-glutamyl-meso-2,6-diaminopimeloyl-D-alanyl-D-alanine. Undecaprenyl-diphospho-N-acetylmuramoyl-L-alanyl-D-glutamyl-meso-2,6-diaminopimeloyl-D-alanyl-D-alanine + UDP-N-acetyl-alpha-D-glucosamine <=> Undecaprenyl-diphospho-N-acetylmuramoyl-(N-acetylglucosamine)-L-alanyl-D-glutamyl-meso-2,6-diaminopimeloyl-D-alanyl-D-alanine + UDP (R05032, EC 2.4.1.227). Catalysed by UDP-N-acetylglucosamine--N-acetylmuramyl-(pentapeptide) pyrophosphoryl-undecaprenol N-acetylglucosamine transferase: BN419_2453.
Sucrose <=> D-Glucose + D-Fructose. Sucrose + H2O <=> D-Fructose + D-Glucose (R00801, EC 3.2.1.10, 3.2.1.20). Catalysed by oligo-1,6-glucosidase: BN419_0197; alpha-glucosidase: BN419_0196.
alpha,alpha'-Trehalose 6-phosphate <=> D-Glucose. H2O + alpha,alpha'-Trehalose 6-phosphate <=> D-Glucose + D-Glucose 6-phosphate (R00837, EC 3.2.1.93). Catalysed by trehalose-6-phosphate hydrolase: BN419_1039, BN419_1480.
Cellobiose <=> D-Glucose. Cellobiose + H2O <=> 2 D-Glucose (R00306, EC 3.2.1.21). Catalysed by beta-glucosidase: BN419_2072, BN419_2073, BN419_3312; beta-glucosidase: BN419_0353, BN419_0431.
Cellodextrin <=> Cellobiose. Cellodextrin + (n-2) H2O <=> (n-2) D-Glucose + Cellobiose (R02887, EC 3.2.1.21). Catalysed by beta-glucosidase: BN419_2072, BN419_2073, BN419_3312; beta-glucosidase: BN419_0353, BN419_0431.
beta-D-Glucoside <=> D-Glucose. beta-D-Glucoside + H2O <=> D-Glucose + ROH (R03527, EC 3.2.1.21). Catalysed by beta-glucosidase: BN419_2072, BN419_2073, BN419_3312; beta-glucosidase: BN419_0353, BN419_0431.
L-Xylulose <=> L-Xylulose 1-phosphate. ATP + L-Xylulose <=> ADP + L-Xylulose 1-phosphate (R01902, EC 2.7.1.5). Catalysed by rhamnulokinase: BN419_3399.
L-Xylulose 1-phosphate <=> Glycolaldehyde. L-Xylulose 1-phosphate <=> Glycerone phosphate + Glycolaldehyde (R01785, EC 4.1.2.19). Catalysed by rhamnulose-1-phosphate aldolase: BN419_3397.
O-Succinyl-L-homoserine <=> 2-Oxobutanoate. O-Succinyl-L-homoserine + H2O <=> 2-Oxobutanoate + Succinate + Ammonia (R00999, EC 2.5.1.48). Catalysed by cystathionine gamma-synthase: BN419_1993.
O-Succinyl-L-homoserine <=> L-Homocysteine. O-Succinyl-L-homoserine + Hydrogen sulfide <=> L-Homocysteine + Succinate (R01288, EC 2.5.1.48). Catalysed by cystathionine gamma-synthase: BN419_1993.
(Indol-3-yl)acetamide <=> Indole-3-acetate. (Indol-3-yl)acetamide + H2O <=> Indole-3-acetate + Ammonia (R03096, EC 3.5.1.4). Catalysed by amidase: BN419_1019, BN419_3096.
3-Hydroxyanthranilate <=> Cinnavalininate. 2 3-Hydroxyanthranilate + 4 Oxygen <=> Cinnavalininate + 2 Superoxide + 2 Hydrogen peroxide + 2 H+ (R02670, EC 1.11.1.6). Catalysed by catalase: BN419_3317.
Nicotinate D-ribonucleotide <=> Nicotinate. Nicotinate D-ribonucleotide + Diphosphate + ADP + Orthophosphate <=> Nicotinate + 5-Phospho-alpha-D-ribose 1-diphosphate + ATP + H2O + H+ (R01724, EC 6.3.4.21). Catalysed by nicotinate phosphoribosyltransferase: BN419_1307.
Nicotinate <=> Nicotinamide. Nicotinamide + H2O <=> Nicotinate + Ammonia (R01268, EC 3.5.1.19). Catalysed by nicotinamidase/pyrazinamidase: BN419_3054.
Nicotinate D-ribonucleotide <=> Nicotinate D-ribonucleoside. Nicotinate D-ribonucleotide + H2O <=> Nicotinate D-ribonucleoside + Orthophosphate (R03346, EC 3.1.3.5). Catalysed by 5'-nucleotidase: BN419_0141.
Nicotinate D-ribonucleoside <=> Nicotinate. Nicotinate D-ribonucleoside + Orthophosphate <=> Nicotinate + alpha-D-Ribose 1-phosphate + H+ (R02295, EC 2.4.2.1). Catalysed by purine-nucleoside phosphorylase: BN419_2345; purine-nucleoside phosphorylase: BN419_2235.
NAD+ <=> NADP+. ATP + NAD+ <=> ADP + NADP+ (R00104, EC 2.7.1.23). Catalysed by NAD+ kinase: BN419_1175, BN419_1861.
NAD+ <=> Nicotinamide. NAD+ + Histone N6-acetyl-L-lysine + H2O <=> Nicotinamide + Histone-L-lysine + O-Acetyl-ADP-ribose + H+ (R10633, EC 2.3.1.286). Catalysed by NAD-dependent protein deacetylase/lipoamidase: BN419_3260.
NAD+ <=> Nicotinamide. NAD+ + Protein N6-acetyl-L-lysine + H2O <=> Nicotinamide + Protein lysine + O-Acetyl-ADP-ribose + H+ (R10634, EC 2.3.1.286). Catalysed by NAD-dependent protein deacetylase/lipoamidase: BN419_3260.
dGDP <=> dGTP. dGTP + Pyruvate <=> dGDP + Phosphoenolpyruvate (R01858, EC 2.7.1.40). Catalysed by pyruvate kinase: BN419_1837.
dGDP <=> dGMP. ATP + dGMP <=> ADP + dGDP (R02090, EC 2.7.4.8). Catalysed by guanylate kinase: BN419_2200.
dCDP <=> dCMP. ATP + dCMP <=> ADP + dCDP (R01665, EC 2.7.4.25). Catalysed by CMP/dCMP kinase: BN419_2329.
L-Alanine <=> Pyruvate. L-Alanine + NAD+ + H2O <=> Pyruvate + Ammonia + NADH + H+ (R00396, EC 1.4.1.1). Catalysed by alanine dehydrogenase: BN419_1852.
2,3-Dihydroxytoluene <=> 2-Hydroxy-6-keto-2,4-heptadienoate. 2,3-Dihydroxytoluene + Oxygen <=> 2-Hydroxy-6-keto-2,4-heptadienoate (R04089, EC 1.13.11.2). Catalysed by catechol 2,3-dioxygenase: BN419_0752.
L-Citrulline <=> L-Arginine. L-Arginine + H2O <=> L-Citrulline + Ammonia (R00552, EC 3.5.3.6). Catalysed by arginine deiminase: BN419_0046.
4-Guanidinobutanamide <=> 4-Guanidinobutanoate. 4-Guanidinobutanamide + H2O <=> 4-Guanidinobutanoate + Ammonia (R03180, EC 3.5.1.4). Catalysed by amidase: BN419_1019, BN419_3096.
